One subsystem of Shewanella_sediminis_HAW-EB3_SEED_model (yw595/SEED), a genome-scale metabolic model of Shewanella sediminis: 7 reactions and 7 genes.

1. L-1-Pyrroline-5-carboxylate:NAD+ oxidoreductase, EC 1.5.1.12
   2 H2O + NAD + 1-Pyrroline-5-carboxylate <=> NADH + L-Glutamate + H+  (cytosol)
   Genes: peg.4090

2. N2-succinyl-L-ornithine:2-oxoglutarate 5-aminotransferase, EC 2.6.1.81
   2-Oxoglutarate + N2-Succinyl-L-ornithine <=> L-Glutamate + N-Succinyl-L-glutamate 5-semialdehyde  (cytosol)
   Genes: peg.851

3. N-succinyl-L-glutamate amidohydrolase, EC 3.5.1.96
   H2O + N-Succinyl-L-glutamate <=> L-Glutamate + Succinate  (cytosol)
   Genes: peg.2500

4. N-succinyl-L-glutamate 5-semialdehyde:NAD+ oxidoreductase, EC 1.2.1.71
   H2O + NAD + N-Succinyl-L-glutamate 5-semialdehyde <=> NADH + 2 H+ + N-Succinyl-L-glutamate  (cytosol)
   Genes: peg.853

5. succinyl-CoA:L-arginine N2-succinyltransferase, EC 2.3.1.109
   L-Arginine + Succinyl-CoA => CoA + H+ + N2-Succinyl-L-arginine  (cytosol)
   Genes: peg.852

6. N2-succinyl-L-arginine iminohydrolase (decarboxylating), EC 3.5.3.23
   2 H2O + 2 H+ + N2-Succinyl-L-arginine => CO2 + 2 NH3 + N2-Succinyl-L-ornithine  (cytosol)
   Genes: peg.3036

7. L-Ornithine ammonia-lyase(cyclizing), EC 4.3.1.12
   Ornithine => NH3 + H+ + L-Proline  (cytosol)
   Genes: peg.3722

Genes: peg.853, peg.4090, peg.851, peg.852, peg.2500, peg.3036, peg.3722

Subsystem: Arginine and Ornithine Degradation